Nucleotide Salvage Pathway in an organism or community that the file does not name
Subsystem of SRR9220190.asm1 (Gibbons-Lab/2021_microbiome_course_data), a genome-scale metabolic model of an organism or community that the file does not name. It holds 96 reactions and 49 genes.
The model file names no subsystems; reactions are grouped by the subsystem or pathway that their identifiers have in BiGG, VMH, KEGG or MetaCyc, so a group may be only a fragment of its pathway.

1. Adenylate kinase (ADK1), EC 2.7.4.3
   AMP + ATP <=> 2 ADP  (cytosol)
   Genes: k141_814_23
   Rhea 12973, 12974; KEGG R00127; MetaNetX MNXR95450

2. Adentylate kinase (GTP) (ADK3), EC 2.7.4.10, 2.7.4.4
   AMP + GTP <=> ADP + GDP  (cytosol)
   Genes: k141_325_17 or k141_814_23
   Rhea 29863, 29864; MetaNetX MNXR95452

3. Adenylate cyclase (ADNCYC), EC 4.6.1.1
   ATP => CAMP + Diphosphate  (cytosol)
   Genes: k141_122_5
   Rhea 15389, 15390; KEGG R00089; MetaNetX MNXR95444

4. 3',5'-cyclic-nucleotide phosphodiesterase (PDE1), EC 3.1.4.17, 3.1.4.53
   CAMP + H2O => AMP + H+  (cytosol)
   Genes: k141_369_29
   Rhea 25277, 25278; KEGG R00191; MetaNetX MNXR95886

5. ADPribose diphosphatase (ADPRDP), EC 3.6.1.13
   ADPribose + H2O => AMP + 2 H+ + Alpha-D-Ribose 5-phosphate  (cytosol)
   Genes: k141_852_11
   MetaNetX MNXR95480

6. Ap4A synthetase (AP4AS), EC 2.7.7
   2 ATP + H+ => P1,P4-Bis(5'-adenosyl) tetraphosphate + Diphosphate  (cytosol)
   Genes: k141_652_1
   Rhea 34935, 34936; MetaNetX MNXR95858

7. Ap4A hydrolase (AP4AH), EC 3.6.1.41
   P1,P4-Bis(5'-adenosyl) tetraphosphate + H2O => 2 ADP + 2 H+  (cytosol)
   Rhea 24252, 24253; KEGG R00125; MetaNetX MNXR95856

8. ATP amine hydrolysis (spontaneous) (ATPHs), EC 3.5.4.17, 3.5.4.18
   ATP + H2O + H+ => ITP + Ammonium  (cytosol)
   Genes: none (spontaneous)
   Rhea 13037, 13038; KEGG R00088; MetaNetX MNXR96130

9. Adentylate kinase (ITP) (ADK4)
   AMP + ITP <=> ADP + IDP  (cytosol)
   Genes: k141_814_23
   Rhea 29867, 29868; MetaNetX MNXR95453

10. Nucleoside-triphosphatase (ITP) (NTP10), EC 3.6.1.5
   H2O + ITP => H+ + IDP + Phosphate  (cytosol)
   Genes: k141_325_8
   Rhea 28330, 28331; KEGG R00719; MetaNetX MNXR100892

11. Nucleoside triphosphate pyrophosphorylase (itp) (NTPP9), EC 3.6.1.-, 3.6.1.8, 3.6.1.9
   H2O + ITP => H+ + IMP + Diphosphate  (cytosol)
   Genes: k141_80_12
   Rhea 29399, 29400; KEGG R00720; MetaNetX MNXR102056

12. Cytosine deaminase (CSND), EC 3.5.4.1
   Cytosine + H2O + H+ => Ammonium + Uracil  (cytosol)
   Genes: k141_729_114
   Rhea 20605, 20606; KEGG R00974; MetaNetX MNXR96927

13. Dihydrouracil dehydrogenase (NAD) (DURADx), EC 1.3.1.1
   5,6-dihydrouracil + Nicotinamide adenine dinucleotide <=> H+ + Nicotinamide adenine dinucleotide - reduced + Uracil  (cytosol)
   Genes: k141_73_6
   Rhea 20189, 20190; KEGG R00977; MetaNetX MNXR97816

14. Deoxyuridine phosphorylase (DURIPP), EC 2.4.2.1, 2.4.2.2, 2.4.2.3, 2.4.2.4
   Deoxyuridine + Phosphate <=> 2-Deoxy-D-ribose 1-phosphate + Uracil  (cytosol)
   Genes: k141_49_14 or k141_49_15 or k141_49_23
   Rhea 22824, 22825; KEGG R02484; MetaNetX MNXR97818

15. Purine-nucleoside phosphorylase (Deoxyadenosine) (PUNP2), EC 2.4.2.1
   Deoxyadenosine + Phosphate <=> 2-Deoxy-D-ribose 1-phosphate + Adenine  (cytosol)
   Genes: k141_49_14 or k141_49_15
   Rhea 27742, 27743; KEGG R02557; MetaNetX MNXR103344

16. Purine-nucleoside phosphorylase (Deoxyguanosine) (PUNP4), EC 2.4.2.1, 2.4.2.4
   Deoxyguanosine + Phosphate <=> 2-Deoxy-D-ribose 1-phosphate + Guanine  (cytosol)
   Genes: k141_49_14 or k141_49_15
   Rhea 27738, 27739; KEGG R01969; MetaNetX MNXR103346

17. Purine-nucleoside phosphorylase (Deoxyinosine) (PUNP6), EC 2.4.2.1, 2.4.2.4
   Deoxyinosine + Phosphate <=> 2-Deoxy-D-ribose 1-phosphate + Hypoxanthine  (cytosol)
   Genes: k141_49_14 or k141_49_15
   Rhea 27750, 27751; KEGG R02748; MetaNetX MNXR103348

18. Thymidine phosphorylase (TMDPP), EC 2.4.2.2, 2.4.2.4
   Phosphate + Thymidine <=> 2-Deoxy-D-ribose 1-phosphate + Thymine  (cytosol)
   Genes: k141_49_15 or k141_49_23
   Rhea 16037, 16038; KEGG R01570; MetaNetX MNXR104887

19. Hypoxanthine phosphoribosyltransferase (Hypoxanthine) (HXPRT), EC 2.4.2.8
   Hypoxanthine + 5-Phospho-alpha-D-ribose 1-diphosphate => IMP + Diphosphate  (cytosol)
   Genes: k141_652_5
   Rhea 17973, 17974; KEGG R01132; MetaNetX MNXR100752

20. Purine-nucleoside phosphorylase (Inosine) (PUNP5), EC 2.4.2.1, 2.4.2.15
   Inosine + Phosphate <=> Hypoxanthine + Alpha-D-Ribose 1-phosphate  (cytosol)
   Genes: k141_49_14 or k141_49_15
   Rhea 27646, 27647; KEGG R01863; MetaNetX MNXR103347

21. Purine-nucleoside phosphorylase (Adenosine) (PUNP1), EC 2.4.2.1
   Adenosine + Phosphate <=> Adenine + Alpha-D-Ribose 1-phosphate  (cytosol)
   Genes: k141_49_14 or k141_49_15
   Rhea 27642, 27643; KEGG R01561; MetaNetX MNXR103343

22. Adenine deaminase (ADD), EC 3.5.4.2
   Adenine + H2O + H+ => Hypoxanthine + Ammonium  (cytosol)
   Genes: k141_617_11
   Rhea 23688, 23689; KEGG R01244; MetaNetX MNXR95443

23. Adenine phosphoribosyltransferase (ADPT), EC 2.4.2.7, 2.4.2.8
   Adenine + 5-Phospho-alpha-D-ribose 1-diphosphate => AMP + Diphosphate  (cytosol)
   Genes: k141_325_26 or k141_652_5 or k141_73_4 or k141_73_57
   Rhea 16609, 16610; KEGG R00190; MetaNetX MNXR95482

24. Purine-nucleoside phosphorylase (Guanosine) (PUNP3), EC 2.4.2.1, 2.4.2.15
   Guanosine + Phosphate <=> Guanine + Alpha-D-Ribose 1-phosphate  (cytosol)
   Genes: k141_49_14 or k141_49_15
   Rhea 13233, 13234; KEGG R02147; MetaNetX MNXR103345

25. Guanine phosphoribosyltransferase (GUAPRT), EC 2.4.2.22, 2.4.2.7, 2.4.2.8
   Guanine + 5-Phospho-alpha-D-ribose 1-diphosphate => GMP + Diphosphate  (cytosol)
   Genes: k141_325_26 or k141_652_5 or k141_73_57
   Rhea 25424, 25425; KEGG R01229; MetaNetX MNXR100409

26. Guanylate kinase (GMP:ATP) (GK1), EC 2.7.4.8
   ATP + GMP <=> ADP + GDP  (cytosol)
   Genes: k141_325_17 or k141_469_33
   Rhea 20780, 20781; KEGG R00332; MetaNetX MNXR100144

27. Purine-nucleoside phosphorylase (Xanthosine) (PUNP7), EC 2.4.2.-, 2.4.2.1
   Phosphate + Xanthosine <=> Alpha-D-Ribose 1-phosphate + Xanthine  (cytosol)
   Genes: k141_49_14 or k141_49_15
   Rhea 27638, 27639; KEGG R02297; MetaNetX MNXR103349

28. Pyrimidine-nucleoside phosphorylase (uracil) (PYNP2r), EC 2.4.2.2, 2.4.2.3
   Phosphate + Uridine <=> Alpha-D-Ribose 1-phosphate + Uracil  (cytosol)
   Genes: k141_49_14 or k141_49_23
   Rhea 24388, 24389; KEGG R01876; MetaNetX MNXR103377

29. Uracil phosphoribosyltransferase (UPPRT), EC 2.4.2.9
   5-Phospho-alpha-D-ribose 1-diphosphate + Uracil => Diphosphate + UMP  (cytosol)
   Genes: k141_73_13 or k141_852_59
   Rhea 13017, 13018; KEGG R00966; MetaNetX MNXR105142

30. UMP kinase (UMPK), EC 2.7.4.14, 2.7.4.22, 2.7.4.4
   ATP + UMP <=> ADP + UDP  (cytosol)
   Genes: k141_183_4 or k141_335_30 or (k141_183_4 and k141_335_30)
   Rhea 24400, 24401; KEGG R00158; MetaNetX MNXR105118

31. Xanthine phosphoribosyltransferase (XPPT), EC 2.4.2.22, 2.4.2.8
   5-Phospho-alpha-D-ribose 1-diphosphate + Xanthine => Diphosphate + Xanthosine 5'-phosphate  (cytosol)
   Genes: k141_652_5 or k141_688_76
   Rhea 10800, 10801; KEGG R02142; MetaNetX MNXR105243

32. Cytidine deaminase (CYTD), EC 3.5.4.5
   Cytidine + H2O + H+ => Ammonium + Uridine  (cytosol)
   Genes: k141_49_21
   Rhea 16069, 16070; KEGG R01878; MetaNetX MNXR97039

33. Uridine kinase  ATPUridine (URIK1), EC 2.7.1.213, 2.7.1.48
   ATP + Uridine => ADP + H+ + UMP  (cytosol)
   Genes: k141_351_48
   Rhea 16825, 16826; KEGG R00964; MetaNetX MNXR105162

34. Uridine kinase (GTP:Uridine) (URIK2), EC 2.7.1.48
   GTP + Uridine => GDP + H+ + UMP  (cytosol)
   Genes: k141_351_48
   Rhea 27650, 27651; KEGG R00968; MetaNetX MNXR105163

35. ATP:cytidine 5'-phosphotransferase (CYTDK1), EC 2.7.1.213, 2.7.1.48
   ATP + Cytidine => ADP + CMP + H+  (cytosol)
   Genes: k141_351_48
   Rhea 24674, 24675; KEGG R00513; MetaNetX MNXR97041

36. Cytidine kinase (GTP) (CYTDK2), EC 2.7.1.213, 2.7.1.48
   Cytidine + GTP => CMP + GDP + H+  (cytosol)
   Genes: k141_351_48
   Rhea 28162, 28163; KEGG R00517; MetaNetX MNXR97042

37. Cytidylate kinase (CMP) (CYTK1), EC 2.7.4.14, 2.7.4.25
   ATP + CMP <=> ADP + CDP  (cytosol)
   Genes: k141_183_4
   Rhea 11600, 11601; KEGG R00512; MetaNetX MNXR97047

38. Nucleoside-diphosphate kinase (ATP:CDP) (NDPK3), EC 2.7.4.6
   ATP + CDP <=> ADP + CTP  (cytosol)
   Genes: k141_51_1 or k141_52_37 or k141_814_23
   Rhea 25237, 25238; KEGG R00570; MetaNetX MNXR101936

39. Nucleoside-triphosphatase (CTP) (NTP5), EC 3.6.1.15, 3.6.1.5
   CTP + H2O => CDP + H+ + Phosphate  (cytosol)
   Genes: k141_325_8 or k141_729_117 or k141_80_12
   Rhea 29387, 29388; KEGG R00569; MetaNetX MNXR102045

40. Pyruvate kinase(4) (PYK4), EC 2.7.1.40
   CDP + H+ + Phosphoenolpyruvate => CTP + Pyruvate  (cytosol)
   Genes: k141_51_1
   KEGG R00572; MetaNetX MNXR103373

41. Nucleoside triphosphate pyrophosphorylase (ctp) (NTPP4), EC 3.6.1.65, 3.6.1.8, 3.6.1.9
   CTP + H2O => CMP + H+ + Diphosphate  (cytosol)
   Genes: k141_369_31
   Rhea 27762, 27763; KEGG R00515; MetaNetX MNXR102053

42. Ribonucleoside triphosphate reductase  CTP (RNTR3), EC 1.17.4.2
   CTP + Reduced thioredoxin => DCTP + H2O + Oxidized thioredoxin  (cytosol)
   Genes: k141_369_48 or k141_7_57 or (k141_7_57 and k141_7_58)
   KEGG R02022; MetaNetX MNXR104076

43. Nucleoside-diphosphate kinase (ATP:dCDP) (NDPK7), EC 2.7.4.6
   ATP + DCDP <=> ADP + DCTP  (cytosol)
   Genes: k141_52_37 or k141_814_23
   Rhea 27678, 27679; KEGG R02326; MetaNetX MNXR101939

44. Nucleoside triphosphate pyrophosphorylase (dctp) (NTPP3), EC 3.6.1.12, 3.6.1.65, 3.6.1.9
   DCTP + H2O => DCMP + H+ + Diphosphate  (cytosol)
   Genes: k141_369_31
   Rhea 22636, 22637; KEGG R01668; MetaNetX MNXR97203

45. Cytidylate kinase (dCMP) (CYTK2), EC 2.7.4.13, 2.7.4.14, 2.7.4.25
   ATP + DCMP <=> ADP + DCDP  (cytosol)
   Genes: k141_183_4
   Rhea 25094, 25095; KEGG R01665; MetaNetX MNXR97053

46. Ribonucleoside-triphosphate reductase (CTP) (flavodoxin) (RNTR3c)
   CTP + Flavodoxin (reduced) - obsolete => DCTP + Flavodoxin (oxidized) - obsolete + H2O  (cytosol)
   Genes: k141_7_57 or (k141_7_57 and k141_7_58)
   MetaNetX MNXR104077

47. Ribonucleoside-diphosphate reductase (CDP) (RNDR3), EC 1.17.4.1
   CDP + Reduced thioredoxin => DCDP + H2O + Oxidized thioredoxin  (cytosol)
   Genes: k141_139_2 or k141_369_48 or k141_678_19 or (k141_369_48 and k141_678_19) or (k141_678_19 and k141_678_20)
   KEGG R02024; MetaNetX MNXR104064

48. Ribonucleoside-diphosphate reductase (CDP) (glutaredoxin) (RNDR3b)
   CDP + Glutaredoxin (reduced) => DCDP + Glutaredoxin (oxidized) + H2O  (cytosol)
   Genes: k141_678_19 or (k141_678_19 and k141_678_20)
   MetaNetX MNXR104065

49. Deoxyadenosine deaminase (DADA), EC 3.5.4.4
   Deoxyadenosine + H2O + H+ => Deoxyinosine + Ammonium  (cytosol)
   Genes: k141_729_114
   Rhea 28190, 28191; KEGG R02556; MetaNetX MNXR97076

50. Deoxyadenylate kinase (DADK), EC 2.7.4.11, 2.7.4.13, 2.7.4.3
   ATP + DAMP <=> ADP + DADP  (cytosol)
   Genes: k141_814_23
   Rhea 23100, 23101; KEGG R01547; MetaNetX MNXR96117

51. Nucleoside-diphosphate kinase (ATP:dADP) (NDPK8), EC 2.7.4.6
   ATP + DADP <=> ADP + DATP  (cytosol)
   Genes: k141_52_37 or k141_814_23
   Rhea 27674, 27675; KEGG R01137; MetaNetX MNXR101940

52. DATP amine hydrolysis (spontaneous) (DATPHs)
   DATP + H2O + H+ => DITP(4-) + Ammonium  (cytosol)
   Genes: none (spontaneous)
   MetaNetX MNXR97174

53. Nucleoside-triphosphatase (dITP) (NTP11)
   DITP(4-) + H2O => DIDP; 2'-deoxyinosine-5'-diphosphate(3-) + H+ + Phosphate  (cytosol)
   Genes: k141_80_12
   Rhea 30859, 30860; MetaNetX MNXR102040

54. Nucleoside triphosphate pyrophosphorylase (ditp) (NTPP10), EC 3.6.1.-, 3.6.1.66
   DITP(4-) + H2O => DIMP C10H12N4O7P + H+ + Diphosphate  (cytosol)
   Genes: k141_80_12
   Rhea 28342, 28343; KEGG R03531; MetaNetX MNXR102050

55. 5'-nucleotidase (dIMP) (NTD12)
   DIMP C10H12N4O7P + H2O => Deoxyinosine + Phosphate  (cytosol)
   Rhea 29383, 29384; MetaNetX MNXR102031

56. Deoxycytidine deaminase (DCYTD), EC 3.5.4.5
   Deoxycytidine + H2O + H+ => Deoxyuridine + Ammonium  (cytosol)
   Genes: k141_49_21
   Rhea 13433, 13434; KEGG R02485; MetaNetX MNXR97207

57. Deoxyuridine kinase (ATP:Deoxyuridine) (DURIK1), EC 2.7.1.145, 2.7.1.21
   ATP + Deoxyuridine => ADP + DUMP + H+  (cytosol)
   Genes: k141_852_53
   Rhea 28206, 28207; KEGG R02099; MetaNetX MNXR97817

58. Thymidylate synthase (TMDS), EC 2.1.1.45
   DUMP + 5,10-Methylenetetrahydrofolate => 7,8-Dihydrofolate + DTMP  (cytosol)
   Genes: k141_144_64
   Rhea 12104, 12105; KEGG R02101; MetaNetX MNXR104889

59. DTMP kinase (DTMPK), EC 2.7.4.12, 2.7.4.13, 2.7.4.9
   ATP + DTMP <=> ADP + DTDP  (cytosol)
   Genes: k141_295_13
   Rhea 13517, 13518; KEGG R02094; MetaNetX MNXR97804

60. Nucleoside-diphosphate kinase (ATP:dTDP) (NDPK4), EC 2.7.4.6
   ATP + DTDP <=> ADP + DTTP  (cytosol)
   Genes: k141_52_37 or k141_814_23
   Rhea 27682, 27683; KEGG R02093; MetaNetX MNXR101937

61. Nucleoside triphosphate pyrophosphorylase (dttp) (NTPP7), EC 3.6.1.19, 3.6.1.9
   DTTP + H2O => DTMP + H+ + Diphosphate  (cytosol)
   Genes: k141_351_7
   Rhea 28534, 28535; KEGG R11323; MetaNetX MNXR97809

62. Uridylate kinase (dUMP) (URIDK2r), EC 2.7.4.13, 2.7.4.4, 2.7.4.9
   ATP + DUMP <=> ADP + DUDP  (cytosol)
   Genes: k141_183_4 or k141_295_13 or k141_335_30
   Rhea 30655, 30656; KEGG R02098; MetaNetX MNXR105160

63. Nucleoside-diphosphate kinase (ATP:dUDP) (NDPK6), EC 2.7.4.6
   ATP + DUDP <=> ADP + DUTP  (cytosol)
   Genes: k141_52_37 or k141_814_23
   Rhea 28582, 28583; KEGG R02331; MetaNetX MNXR101938

64. DUTP diphosphatase (DUTPDP), EC 3.6.1.-, 3.6.1.23, 3.6.1.9
   DUTP + H2O => DUMP + H+ + Diphosphate  (cytosol)
   Genes: k141_455_9
   Rhea 10248, 10249; KEGG R02100; MetaNetX MNXR97822

65. Deoxyguanylate kinase (dGMP:ATP) (DGK1), EC 2.7.4.12, 2.7.4.13, 2.7.4.8
   ATP + DGMP <=> ADP + DGDP  (cytosol)
   Genes: k141_325_17 or k141_469_33
   Rhea 12697, 12698; KEGG R02090; MetaNetX MNXR97320

66. Nucleoside-diphosphate kinase (ATP:dGDP) (NDPK5), EC 2.7.4.6
   ATP + DGDP <=> ADP + DGTP  (cytosol)
   Genes: k141_52_37 or k141_814_23
   Rhea 27690, 27691; KEGG R01857; MetaNetX MNXR96118

67. GTP diphosphohydrolase (GTPH1), EC 3.6.1.5
   GTP + 2 H2O => GMP + 2 H+ + 2 Phosphate  (cytosol)
   Genes: k141_617_28
   MetaNetX MNXR100458

68. GTP amine hydrolysis (spontaneous) (GTPHs)
   GTP + H2O + H+ => Ammonium + XTP  (cytosol)
   Genes: none (spontaneous)
   MetaNetX MNXR100459

69. Nucleoside triphosphate pyrophosphorylase (xtp) (NTPP11), EC 3.6.1.-, 3.6.1.66
   H2O + XTP => H+ + Diphosphate + Xanthosine 5'-phosphate  (cytosol)
   Genes: k141_80_12
   Rhea 28610, 28611; KEGG R02720; MetaNetX MNXR102051

70. Guanylate cyclase (GUACYC), EC 4.6.1.1, 4.6.1.2
   GTP => 3',5'-Cyclic GMP + Diphosphate  (cytosol)
   Genes: k141_728_1
   Rhea 13665, 13666; KEGG R00434; MetaNetX MNXR100463

71. 3',5'-cyclic-nucleotide phosphodiesterase (PDE4), EC 3.1.4.17, 3.1.4.35
   3',5'-Cyclic GMP + H2O => GMP + H+  (cytosol)
   Genes: k141_369_29
   Rhea 16957, 16958; KEGG R01234; MetaNetX MNXR100078

72. Nucleoside-diphosphate kinase (ATP:GDP) (NDPK1), EC 2.7.4.6
   ATP + GDP <=> ADP + GTP  (cytosol)
   Genes: k141_51_1 or k141_52_37 or k141_814_23
   Rhea 27686, 27687; KEGG R00330; MetaNetX MNXR96119

73. Nucleoside-diphosphate kinase (ATP:UDP) (NDPK2), EC 2.7.4.6
   ATP + UDP <=> ADP + UTP  (cytosol)
   Genes: k141_52_37 or k141_814_23
   Rhea 25098, 25099; KEGG R00156; MetaNetX MNXR101935

74. Nucleoside triphosphate pyrophosphorylase (utp) (NTPP8), EC 3.6.1.8, 3.6.1.9
   H2O + UTP => H+ + Diphosphate + UMP  (cytosol)
   Genes: k141_351_7
   Rhea 29395, 29396; KEGG R00662; MetaNetX MNXR102055

75. Ribonucleoside triphosphate reductase  UTP (RNTR4), EC 1.17.4.2
   Reduced thioredoxin + UTP => DUTP + H2O + Oxidized thioredoxin  (cytosol)
   Genes: k141_369_48 or k141_7_57 or (k141_7_57 and k141_7_58)
   KEGG R02023; MetaNetX MNXR104079

76. Ribonucleoside-triphosphate reductase (UTP) (flavodoxin) (RNTR4c)
   Flavodoxin (reduced) - obsolete + UTP => DUTP + Flavodoxin (oxidized) - obsolete + H2O  (cytosol)
   Genes: k141_7_57 or (k141_7_57 and k141_7_58)
   MetaNetX MNXR104080

77. Nicotinate-nucleotide adenylyltransferase (NNATr), EC 2.7.7.1, 2.7.7.18
   ATP + H+ + Nicotinate D-ribonucleotide <=> Deamino-NAD+ + Diphosphate  (cytosol)
   Genes: k141_511_30
   Rhea 22860, 22861; KEGG R03005; MetaNetX MNXR101978

78. 5'-nucleotidase (AMP) (NTD7), EC 3.1.3.5
   AMP + H2O => Adenosine + Phosphate  (cytosol)
   Genes: k141_729_117
   Rhea 29375, 29376; KEGG R00183; MetaNetX MNXR102037

79. Adenosine deaminase (ADA), EC 3.5.4.4
   Adenosine + H2O + H+ => Inosine + Ammonium  (cytosol)
   Genes: k141_729_114
   Rhea 24408, 24409; KEGG R01560; MetaNetX MNXR95432

80. Inosine hydrolase (INSH), EC 3.2.2.1, 3.2.2.2, 3.2.2.8
   H2O + Inosine => Hypoxanthine + D-Ribose  (cytosol)
   Genes: k141_369_4
   Rhea 16657, 16658; KEGG R01770; MetaNetX MNXR100844

81. Adenosine kinase (ADNK1), EC 2.7.1.20, 2.7.1.74
   Adenosine + ATP => ADP + AMP + H+  (cytosol)
   Genes: k141_814_23
   Rhea 20824, 20825; KEGG R00185; MetaNetX MNXR95456

82. Nucleoside-triphosphatase (GTP) (NTP3), EC 3.6.1.15, 3.6.1.5, 3.6.5.1, 3.6.5.2, 3.6.5.3, 3.6.5.4, 3.6.5.5, 3.6.5.6
   GTP + H2O => GDP + H+ + Phosphate  (cytosol)
   Genes: k141_325_8 or k141_335_19 or k141_49_8 or k141_858_16 or (k141_49_7 and k141_49_8 and k141_80_12)
   Rhea 19669, 19670; KEGG R00335; MetaNetX MNXR102043

83. Pyruvate kinase(2) (PYK2), EC 2.7.1.40
   H+ + Phosphoenolpyruvate + UDP => Pyruvate + UTP  (cytosol)
   Genes: k141_51_1
   KEGG R00659; MetaNetX MNXR103372

84. Pyruvate kinase(3) (PYK3), EC 2.7.1.40
   GDP + H+ + Phosphoenolpyruvate => GTP + Pyruvate  (cytosol)
   Genes: k141_51_1
   Rhea 30295, 30296; KEGG R00430; MetaNetX MNXR100460

85. Ribonucleoside-diphosphate reductase (ADP) (RNDR1), EC 1.17.4.1
   ADP + Reduced thioredoxin => DADP + H2O + Oxidized thioredoxin  (cytosol)
   Genes: k141_139_2 or k141_369_48 or k141_678_19 or (k141_139_2 and k141_678_20) or (k141_369_48 and k141_678_19) or (k141_678_19 and k141_678_20)
   KEGG R02017; MetaNetX MNXR104060

86. Ribonucleoside-diphosphate reductase (ADP) (glutaredoxin) (RNDR1b)
   ADP + Glutaredoxin (reduced) => DADP + Glutaredoxin (oxidized) + H2O  (cytosol)
   Genes: k141_678_19 or (k141_678_19 and k141_678_20)
   MetaNetX MNXR104061

87. Ribonucleoside-diphosphate reductase (GDP) (RNDR2), EC 1.17.4.1
   GDP + Reduced thioredoxin => DGDP + H2O + Oxidized thioredoxin  (cytosol)
   Genes: k141_139_2 or k141_369_48 or k141_678_19 or (k141_369_48 and k141_678_19) or (k141_678_19 and k141_678_20)
   KEGG R02019; MetaNetX MNXR104062

88. Ribonucleoside-diphosphate reductase (GDP) (glutaredoxin) (RNDR2b)
   GDP + Glutaredoxin (reduced) => DGDP + Glutaredoxin (oxidized) + H2O  (cytosol)
   Genes: k141_678_19 or (k141_678_19 and k141_678_20)
   MetaNetX MNXR104063

89. Ribonucleoside-diphosphate reductase (UDP) (RNDR4), EC 1.17.4.1
   Reduced thioredoxin + UDP => DUDP + H2O + Oxidized thioredoxin  (cytosol)
   Genes: k141_139_2 or k141_369_48 or k141_678_19 or (k141_139_2 and k141_678_20) or (k141_369_48 and k141_678_19) or (k141_678_19 and k141_678_20)
   KEGG R02018; MetaNetX MNXR104066

90. Ribonucleoside-diphosphate reductase (UDP) (glutaredoxin) (RNDR4b)
   Glutaredoxin (reduced) + UDP => DUDP + Glutaredoxin (oxidized) + H2O  (cytosol)
   Genes: k141_678_19 or (k141_678_19 and k141_678_20)
   MetaNetX MNXR104067

91. Ribonucleoside triphosphate reductase  ATP (RNTR1), EC 1.17.4.2
   ATP + Reduced thioredoxin => DATP + H2O + Oxidized thioredoxin  (cytosol)
   Genes: k141_369_48 or k141_7_57 or (k141_7_57 and k141_7_58)
   KEGG R02014; MetaNetX MNXR104070

92. Ribonucleoside-triphosphate reductase (ATP) (flavodoxin) (RNTR1c)
   ATP + Flavodoxin (reduced) - obsolete => DATP + Flavodoxin (oxidized) - obsolete + H2O  (cytosol)
   Genes: k141_7_57 or (k141_7_57 and k141_7_58)
   MetaNetX MNXR104071

93. Ribonucleoside triphosphate reductase  GTP (RNTR2), EC 1.17.4.2
   GTP + Reduced thioredoxin => DGTP + H2O + Oxidized thioredoxin  (cytosol)
   Genes: k141_369_48 or k141_7_57 or (k141_7_57 and k141_7_58)
   KEGG R02020; MetaNetX MNXR104073

94. Ribonucleoside-triphosphate reductase (GTP) (flavodoxin) (RNTR2c)
   Flavodoxin (reduced) - obsolete + GTP => DGTP + Flavodoxin (oxidized) - obsolete + H2O  (cytosol)
   Genes: k141_7_57 or (k141_7_57 and k141_7_58)
   MetaNetX MNXR104074

95. Thymidine kinase (ATP:thymidine) (TMDK1), EC 2.7.1.145, 2.7.1.21
   ATP + Thymidine => ADP + DTMP + H+  (cytosol)
   Genes: k141_852_53
   Rhea 19129, 19130; KEGG R01567; MetaNetX MNXR104885

96. Xanthosine hydrolase (XTSNH), EC 3.2.2.1
   H2O + Xanthosine => D-Ribose + Xanthine  (cytosol)
   Genes: k141_369_4
   Rhea 27994, 27995; KEGG R02143; MetaNetX MNXR105245

Genes: k141_729_114, k141_617_11, k141_814_23, k141_325_17, k141_122_5, k141_852_11, k141_325_26, k141_652_5, k141_73_4, k141_73_57, k141_652_1, k141_49_21, k141_351_48, k141_183_4, k141_469_33, k141_295_13, k141_73_6, k141_852_53, k141_49_14, k141_49_15, k141_49_23, k141_455_9, k141_617_28, k141_728_1, k141_369_4, k141_51_1, k141_52_37, k141_511_30, k141_729_117, k141_325_8, k141_80_12, k141_335_19, k141_49_8, k141_858_16, k141_49_7, k141_369_31, k141_351_7, k141_369_29, k141_139_2, k141_369_48, k141_678_19, k141_678_20, k141_7_57, k141_7_58, k141_144_64, k141_335_30, k141_73_13, k141_852_59, k141_688_76